One subsystem of filtered-Reactions.tbl (DriesClose/Validation-PaRMMoSaHN), a genome-scale metabolic model of an organism or community that the file does not name: 5 reactions and 2 genes.

1. L-quinate:NAD+ 3-oxidoreductase, EC 1.1.1.282
   NAD + Quinate <-> H+ + NADH + 5-Dehydroquinate  (cytosol)
   Genes: KDHFCO_10035

2. 3-Dehydroquinate hydro-lyase, EC 4.2.1.10
   5-Dehydroquinate -> H2O + 3-Dehydroshikimate  (cytosol)
   Genes: KDHFCO_04120

3. Shikimate:NADP+ 3-oxidoreductase, EC 1.1.1.25
   NADP + Shikimate <-> H+ + NADPH + 3-Dehydroshikimate  (cytosol)
   Genes: KDHFCO_10035

4. shikimate:NAD+ 3-oxidoreductase, EC 1.1.1.282
   NAD + Shikimate <-> H+ + NADH + 3-Dehydroshikimate  (cytosol)
   Genes: KDHFCO_10035

5. L-quinate:NADP+ 3-oxidoreductase, EC 1.1.1.282
   NADP + Quinate <-> H+ + NADPH + 5-Dehydroquinate  (cytosol)
   Genes: KDHFCO_10035

Subsystem: quinate degradation II